One subsystem of Gut microbiome atlas model msp_0868, a genome-scale metabolic model of Lachnospiraceae bacterium 2 1 46FAA (metagenomic species pangenome msp_0868): 8 reactions.
The model file names no subsystems; reactions are grouped by the subsystem or pathway that their identifiers have in BiGG, VMH, KEGG or MetaCyc, so a group may be only a fragment of its pathway.

reaction | equation | compartment | EC | gene rule | PMID
1,2-Dichloroethane halidohydrolase | H2O + Dutch liquid <-> H+ + Cl- + 2-Chloroethanol | cytosol | 3.8.1.5 | - | -
trans-1,3-Dichloropropene chlorohydrolase | H2O + trans-1,3-Dichloropropene <-> H+ + Cl- + trans-3-Chloro-2-propene-1-ol | cytosol | 3.8.1.5 | - | -
cis-1,3-Dichloropropene chlorohydrolase | H2O + cis-1,3-Dichloropropene <-> H+ + Cl- + cis-3-Chloro-2-propene-1-ol | cytosol | 3.8.1.5 | - | -
cis-3-Chloro-2-propene-1-ol:NAD+ oxidoreductase | NAD + cis-3-Chloro-2-propene-1-ol <-> NADH + H+ + cis-3-Chloroallyl aldehyde | cytosol | 1.1.1.1 | - | -
rxn06890 | H2O + cis-3-Chloroallyl aldehyde -> 3 H+ + cis-3-Chloroacrylic acid | cytosol | 1.2.1.3 | - | -
trans-3-Chloro-2-propene-1-ol:NAD+ oxidoreductase | NAD + trans-3-Chloro-2-propene-1-ol <-> NADH + H+ + 3-Chloroallyl aldehyde | cytosol | 1.1.1.1 | - | -
rxn03552 | H2O + 3-Chloroallyl aldehyde -> 3 H+ + trans-3-Chloroacrylic acid | cytosol | 1.2.1.3 | - | -
Chloroacetaldehyde:NAD+ oxidoreductase | H2O + NAD + 2-Chloroethanal -> NADH + 2 H+ + Chloroacetic acid | cytosol | 1.2.1.3 | - | -

Subsystem: Chloroalkane and chloroalkene degradation